Lysine degradation in Prochlorococcus marinus (strain MIT 9312)
Subsystem of Path2Models BMID000000140305, a genome-scale metabolic model of Prochlorococcus marinus (strain MIT 9312). It holds 2 reactions and 3 genes.
The model assigns no subsystems; reactions are grouped by the KEGG pathway of their KEGG reaction, so a group may be only a fragment of its pathway. Arrows are two-way because the pipeline did not curate directions.

1. R04313, EC 3.4.-.-
   2 H2O + Protein N6,N6,N6-trimethyl-L-lysine <=> N(6),N(6),N(6)-trimethyl-L-lysine + 2 protein polypeptide chain  (intracellular)
   Genes: PMT9312_0753 or PMT9312_0754
   KEGG R04313

2. 4-Trimethylammoniobutanal:NAD+ 1-oxidoreductase, EC 1.2.1.3, 1.2.1.47
   H2O + NAD(+) + 4-trimethylammoniobutanal <=> 2 H(+) + NADH(2-) + 4-(trimethylammonio)butanoate  (intracellular)
   Genes: PMT9312_0337
   KEGG R03283

Genes: PMT9312_0753, PMT9312_0754, PMT9312_0337